Phenylpropanoid biosynthesis in Roseiflexus sp. (strain RS-1)
Subsystem of Path2Models BMID000000140693, a genome-scale metabolic model of Roseiflexus sp. (strain RS-1). It holds 4 reactions and 4 genes.
The model assigns no subsystems; reactions are grouped by the KEGG pathway of their KEGG reaction, so a group may be only a fragment of its pathway. Arrows are two-way because the pipeline did not curate directions.

- H(+) + S-adenosyl-L-homocysteine + feruloyl-CoA <=> S-adenosyl-L-methionine + caffeoyl-CoA in the intracellular. S-Adenosyl-L-methionine:caffeoyl-CoA 3-O-methyltransferase (EC 2.1.1.104), encoded by RoseRS_2965.
- H(+) + S-adenosyl-L-homocysteine + sinapoyl-CoA(4-) <=> S-adenosyl-L-methionine + 5-hydroxy-feruloyl-CoA in the intracellular. S-adenosyl-L-methionine:caffeoyl-CoA 3-O-methyltransferase (EC 2.1.1.104), encoded by RoseRS_2965.
- H2O + cis-beta-D-glucosyl-2-hydroxycinnamate <=> cis-2-coumarate + D-glucopyranose in the intracellular. beta-D-Glucosyl-2-coumarinate glucohydrolase (EC 3.2.1.21), encoded by RoseRS_2967 or RoseRS_3480 or RoseRS_3614.
- H2O + coumarin <=> H(+) + cis-2-coumarate in the intracellular. R04999, no gene assigned.